oleate biosynthesis IV (anaerobic) in an organism or community that the file does not name
Subsystem of GCA_000297775.1 (dienerlab/2026_strain_course), a genome-scale metabolic model of an organism or community that the file does not name. It holds 75 reactions and 9 genes.

1. Dodecanoyl-[acyl-carrier protein]:malonyl-CoA C-acyltransferase(decarboxylating, oxoacyl- and enoyl-reducing) (rxn05324_c0), EC 2.3.1.85, 2.3.1.86
   H+ + NADH + (2E)-Dodecenoyl-[acp] -> NAD + Dodecanoyl-ACP  (cytosol)
   Genes: JH815513_1_159 or JH815513_1_61 or JH815513_1_62 or JH815514_1_201 or JH815514_1_47 or JH815518_1_132

2. dodecanoyl-[acyl-carrier-protein]:malonyl-[acyl-carrier-protein] C-acyltransferase (decarboxylating) (rxn05345_c0), EC 2.3.1.179, 2.3.1.41
   H+ + Dodecanoyl-ACP + Malonyl-acyl-carrierprotein- -> CO2 + 3-oxotetradecanoyl-acp + ACP  (cytosol)
   Genes: JH815513_1_159 or JH815513_1_288 or JH815513_1_292 or JH815513_1_61 or JH815513_1_62 or JH815514_1_201 or JH815514_1_47

3. (3R)-3-Hydroxytetradecanoyl-[acyl-carrier-protein]:NADP+ oxidoreductase (rxn05342_c0), EC 2.3.1.85, 2.3.1.86
   NADP + HMA <-> H+ + NADPH + 3-oxotetradecanoyl-acp  (cytosol)
   Genes: JH815513_1_159 or JH815513_1_290 or JH815513_1_61 or JH815513_1_62 or JH815514_1_201 or JH815514_1_47

4. (3R)-3-Hydroxybutanoyl-[acyl-carrier-protein] hydro-lyase (rxn05329_c0), EC 4.2.1.59
   (R)-3-Hydroxybutanoyl-[acyl-carrier protein] -> H2O + But-2-enoyl-[acyl-carrier protein]  (cytosol)

5. Butyryl-[acyl-carrier protein]:malonyl-CoA C-acyltransferase(decarboxylating, oxoacyl- and enoyl-reducing) (rxn05322_c0), EC 2.3.1.85, 2.3.1.86
   H+ + NADH + But-2-enoyl-[acyl-carrier protein] -> NAD + Butyryl-ACP  (cytosol)
   Genes: JH815513_1_159 or JH815513_1_61 or JH815513_1_62 or JH815514_1_201 or JH815514_1_47 or JH815518_1_132

6. butyryl-[acyl-carrier protein]:malonyl-[acyl-carrier-protein] C-acyltransferase (decarboxylating) (rxn05346_c0), EC 2.3.1.179, 2.3.1.41
   H+ + Butyryl-ACP + Malonyl-acyl-carrierprotein- -> CO2 + 3-Oxohexanoyl-[acp] + ACP  (cytosol)
   Genes: JH815513_1_159 or JH815513_1_288 or JH815513_1_292 or JH815513_1_61 or JH815513_1_62 or JH815514_1_201 or JH815514_1_47

7. (3R)-3-Hydroxyhexanoyl-[acyl-carrier-protein]:NADP+ oxidoreductase (rxn05337_c0), EC 2.3.1.85, 2.3.1.86
   NADP + D-3-Hydroxyhexanoyl-[acp] <-> H+ + NADPH + 3-Oxohexanoyl-[acp]  (cytosol)
   Genes: JH815513_1_159 or JH815513_1_290 or JH815513_1_61 or JH815513_1_62 or JH815514_1_201 or JH815514_1_47

8. 3-hydroxyacyl-[acyl-carrier-protein] dehydratase (n-C4:0) (rxn07981_c0), EC 4.2.1.59
   (R)-3-Hydroxyacyl-[acyl-carrier protein] <-> H2O + But-2-enoyl-[acyl-carrier protein]  (cytosol)

9. (3R)-3-Hydroxybutanoyl-[acyl-carrier-protein] hydro-lyase (rxn05330_c0), EC 2.3.1.85, 2.3.1.86
   D-3-Hydroxyhexanoyl-[acp] <-> H2O + (2E)-Hexenoyl-[acp]  (cytosol)
   Genes: JH815513_1_159 or JH815513_1_61 or JH815513_1_62 or JH815514_1_201 or JH815514_1_47

10. Hexanoyl-[acyl-carrier protein]:malonyl-CoA C-acyltransferase(decarboxylating, oxoacyl- and enoyl-reducing) (rxn05326_c0), EC 2.3.1.85, 2.3.1.86
   H+ + NADH + (2E)-Hexenoyl-[acp] -> NAD + Hexanoyl-ACP  (cytosol)
   Genes: JH815513_1_159 or JH815513_1_61 or JH815513_1_62 or JH815514_1_201 or JH815514_1_47 or JH815518_1_132

11. hexanoyl-[acyl-carrier protein]:malonyl-[acyl-carrier-protein] C-acyltransferase (decarboxylating) (rxn05350_c0), EC 2.3.1.179, 2.3.1.41
   H+ + Hexanoyl-ACP + Malonyl-acyl-carrierprotein- -> CO2 + 3-oxooctanoyl-acp + ACP  (cytosol)
   Genes: JH815513_1_159 or JH815513_1_288 or JH815513_1_292 or JH815513_1_61 or JH815513_1_62 or JH815514_1_201 or JH815514_1_47

12. (3R)-3-Hydroxyoctanoyl-[acyl-carrier-protein]:NADP+ oxidoreductase (rxn05341_c0), EC 2.3.1.85, 2.3.1.86
   NADP + (R)-3-Hydroxyoctanoyl-[acyl-carrier protein] <-> H+ + NADPH + 3-oxooctanoyl-acp  (cytosol)
   Genes: JH815513_1_159 or JH815513_1_290 or JH815513_1_61 or JH815513_1_62 or JH815514_1_201 or JH815514_1_47

13. (3R)-3-Hydroxypalmitoyl-[acyl-carrier-protein] hydro-lyase (rxn05332_c0), EC 2.3.1.85, 2.3.1.86
   R-3-hydroxypalmitoyl-acyl-carrierprotein- <-> H2O + (2E)-Hexadecenoyl-[acp]  (cytosol)
   Genes: JH815513_1_159 or JH815513_1_61 or JH815513_1_62 or JH815514_1_201 or JH815514_1_47

14. Hexadecanoyl-[acyl-carrier protein]:malonyl-CoA C-acyltransferase(decarboxylating, oxoacyl- and enoyl-reducing) (rxn05328_c0), EC 2.3.1.85, 2.3.1.86
   H+ + NADH + (2E)-Hexadecenoyl-[acp] -> NAD + hexadecanoyl-acp  (cytosol)
   Genes: JH815513_1_159 or JH815513_1_61 or JH815513_1_62 or JH815514_1_201 or JH815514_1_47 or JH815518_1_132

15. trans hexadecenoyl-[acp] reductase (rxn08392_c0), EC 1.3.1.9
   H+ + NADH + (2E)-Hexadecenoyl-[acp] -> NAD + Palmitoyl-ACP  (cytosol)
   Genes: JH815518_1_132

16. 3-oxoacyl-[acyl-carrier-protein] synthase (n-C18:0) (rxn08001_c0), EC 2.3.1.179, 2.3.1.41
   H+ + Malonyl-acyl-carrierprotein- + Palmitoyl-ACP -> CO2 + ACP + 3-Oxooctadecanoyl-[acyl-carrier protein]  (cytosol)
   Genes: JH815513_1_288

17. 3-oxoacyl-[acyl-carrier-protein] reductase (n-C18:0) (rxn07992_c0), EC 1.1.1.100
   H+ + NADPH + 3-Oxooctadecanoyl-[acyl-carrier protein] <-> NADP + R-3-Hydroxyoctadecanoyl-acyl-carrierprotein-  (cytosol)
   Genes: JH815513_1_290

18. 3-hydroxyacyl-[acyl-carrier-protein] dehydratase (n-C18:0) (rxn07979_c0), EC 4.2.1.59
   R-3-Hydroxyoctadecanoyl-acyl-carrierprotein- -> H2O + trans-octadec-2-enoyl-[acyl-carrier protein]  (cytosol)

19. (3R)-3-Hydroxybutanoyl-[acyl-carrier-protein] hydro-lyase (rxn05334_c0), EC 2.3.1.85, 2.3.1.86
   (R)-3-Hydroxyoctanoyl-[acyl-carrier protein] -> H2O + (2E)-Octenoyl-[acp]  (cytosol)
   Genes: JH815513_1_159 or JH815513_1_61 or JH815513_1_62 or JH815514_1_201 or JH815514_1_47

20. Octanoyl-[acyl-carrier protein]:malonyl-CoA C-acyltransferase(decarboxylating, oxoacyl- and enoyl-reducing) (rxn05325_c0), EC 2.3.1.85, 2.3.1.86
   H+ + NADH + (2E)-Octenoyl-[acp] -> NAD + Octanoyl-ACP  (cytosol)
   Genes: JH815513_1_159 or JH815513_1_61 or JH815513_1_62 or JH815514_1_201 or JH815514_1_47 or JH815518_1_132

21. Octanoyl-[acyl-carrier protein]:malonyl-[acyl-carrier-protein] C-acyltransferase (decarboxylating) (rxn05343_c0), EC 2.3.1.179, 2.3.1.41
   H+ + Octanoyl-ACP + Malonyl-acyl-carrierprotein- -> CO2 + 3-oxodecanoyl-acp + ACP  (cytosol)
   Genes: JH815513_1_159 or JH815513_1_288 or JH815513_1_292 or JH815513_1_61 or JH815513_1_62 or JH815514_1_201 or JH815514_1_47

22. (3R)-3-Hydroxydecanoyl-[acyl-carrier-protein]:NADP+ oxidoreductase (rxn05338_c0), EC 2.3.1.85, 2.3.1.86
   H+ + NADPH + 3-oxodecanoyl-acp -> NADP + (R)-3-Hydroxydecanoyl-[acyl-carrier protein]  (cytosol)
   Genes: JH815513_1_159 or JH815513_1_290 or JH815513_1_61 or JH815513_1_62 or JH815514_1_201 or JH815514_1_47

23. (3R)-3-Hydroxybutanoyl-[acyl-carrier-protein] hydro-lyase (rxn05333_c0), EC 2.3.1.85, 2.3.1.86
   (R)-3-Hydroxydecanoyl-[acyl-carrier protein] <-> H2O + (2E)-Decenoyl-[acp]  (cytosol)
   Genes: JH815513_1_159 or JH815513_1_61 or JH815513_1_62 or JH815514_1_201 or JH815514_1_47

24. Decanoyl-[acyl-carrier protein]:malonyl-CoA C-acyltransferase(decarboxylating, oxoacyl- and enoyl-reducing) (rxn05327_c0), EC 2.3.1.85, 2.3.1.86
   H+ + NADH + (2E)-Decenoyl-[acp] -> NAD + Decanoyl-ACP  (cytosol)
   Genes: JH815513_1_159 or JH815513_1_61 or JH815513_1_62 or JH815514_1_201 or JH815514_1_47 or JH815518_1_132

25. Decanoyl-[acyl-carrier protein]:malonyl-[acyl-carrier-protein] C-acyltransferase (decarboxylating) (rxn05348_c0), EC 2.3.1.179, 2.3.1.41
   H+ + Decanoyl-ACP + Malonyl-acyl-carrierprotein- -> CO2 + 3-oxododecanoyl-acp + ACP  (cytosol)
   Genes: JH815513_1_159 or JH815513_1_288 or JH815513_1_292 or JH815513_1_61 or JH815513_1_62 or JH815514_1_201 or JH815514_1_47

26. (3R)-3-Hydroxydodecanoyl-[acyl-carrier-protein]:NADP+ oxidoreductase (rxn05340_c0), EC 2.3.1.85, 2.3.1.86
   NADP + D-3-Hydroxydodecanoyl-[acp] <-> H+ + NADPH + 3-oxododecanoyl-acp  (cytosol)
   Genes: JH815513_1_159 or JH815513_1_290 or JH815513_1_61 or JH815513_1_62 or JH815514_1_201 or JH815514_1_47

27. (3R)-3-Hydroxypalmitoyl-[acyl-carrier-protein] hydro-lyase (rxn05335_c0), EC 2.3.1.85, 2.3.1.86
   HMA <-> H2O + (2E)-Tetradecenoyl-[acp]  (cytosol)
   Genes: JH815513_1_159 or JH815513_1_61 or JH815513_1_62 or JH815514_1_201 or JH815514_1_47

28. Tetradecanoyl-[acyl-carrier protein]:malonyl-CoA C-acyltransferase(decarboxylating, oxoacyl- and enoyl-reducing) (rxn05323_c0), EC 2.3.1.85, 2.3.1.86
   H+ + NADH + (2E)-Tetradecenoyl-[acp] -> NAD + Myristoyl-ACP  (cytosol)
   Genes: JH815513_1_159 or JH815513_1_61 or JH815513_1_62 or JH815514_1_201 or JH815514_1_47 or JH815518_1_132

29. Tetradecanoyl-[acyl-carrier protein]:malonyl-[acyl-carrier-protein] C-acyltransferase (decarboxylating) (rxn05344_c0), EC 2.3.1.179, 2.3.1.41
   H+ + Myristoyl-ACP + Malonyl-acyl-carrierprotein- -> CO2 + 3-oxohexadecanoyl-acp + ACP  (cytosol)
   Genes: JH815513_1_159 or JH815513_1_288 or JH815513_1_292 or JH815513_1_61 or JH815513_1_62 or JH815514_1_201 or JH815514_1_47

30. (3R)-3-Hydroxypalmitoyl-[acyl-carrier-protein]:NADP+ oxidoreductase (rxn05336_c0), EC 2.3.1.85, 2.3.1.86
   NADP + R-3-hydroxypalmitoyl-acyl-carrierprotein- <-> H+ + NADPH + 3-oxohexadecanoyl-acp  (cytosol)
   Genes: JH815513_1_159 or JH815513_1_290 or JH815513_1_61 or JH815513_1_62 or JH815514_1_201 or JH815514_1_47

31. (3R)-3-Hydroxybutanoyl-[acyl-carrier protein]:NADP+ oxidoreductase (rxn05339_c0), EC 2.3.1.85, 2.3.1.86
   NADP + (R)-3-Hydroxybutanoyl-[acyl-carrier protein] <-> H+ + NADPH + Acetoacetyl-ACP  (cytosol)
   Genes: JH815513_1_159 or JH815513_1_290 or JH815513_1_61 or JH815513_1_62 or JH815514_1_201 or JH815514_1_47

32. Acyl-[acyl-carrier-protein]:malonyl-[acyl-carrier-protein] C-acyltransferase (decarboxylating) (rxn05347_c0), EC 2.3.1.179, 2.3.1.41
   H+ + Malonyl-acyl-carrierprotein- + Acetyl-ACP -> CO2 + Acetoacetyl-ACP + ACP  (cytosol)
   Genes: JH815513_1_159 or JH815513_1_288 or JH815513_1_292 or JH815513_1_61 or JH815513_1_62 or JH815514_1_201 or JH815514_1_47

33. 4-methyl-3-oxo-hexanoyl-ACP:NADP+ oxidoreductase (rxn05360_c0), EC 1.1.1.100
   H+ + NADPH + 4-methyl-3-oxo-hexanoyl-ACP <-> NADP + 4-methyl-3-hydroxy-hexanoyl-ACP  (cytosol)
   Genes: JH815513_1_290

34. 6-methyl-3-oxo-octanoyl-ACP:NADP+ oxidoreductase (rxn05364_c0), EC 1.1.1.100
   H+ + NADPH + 6-methyl-3-oxo-octanoyl-ACP <-> NADP + 6-methyl-3-hydroxy-octanoyl-ACP  (cytosol)
   Genes: JH815513_1_290

35. 8-methyl-3-oxo-decanoyl-ACP:NADP+ oxidoreductase (rxn05368_c0), EC 1.1.1.100
   H+ + NADPH + 8-methyl-3-oxo-decanoyl-ACP <-> NADP + 8-methyl-3-hydroxy-decanoyl-ACP  (cytosol)
   Genes: JH815513_1_290

36. 10-methyl-3-oxo-dodecanoyl-ACP:NADP+ oxidoreductase (rxn05372_c0), EC 1.1.1.100
   H+ + NADPH + 10-methyl-3-oxo-dodecanoyl-ACP <-> NADP + 10-methyl-3-hydroxy-dodecanoyl-ACP  (cytosol)
   Genes: JH815513_1_290

37. 12-methyl-3-oxo-tetra-decanoyl-ACP:NADP+ oxidoreductase (rxn05376_c0), EC 1.1.1.100
   H+ + NADPH + 12-methyl-3-oxo-tetra-decanoyl-ACP <-> NADP + 12-methyl-3-hydroxy-tetra-decanoyl-ACP  (cytosol)
   Genes: JH815513_1_290

38. 14-methyl-3-oxo-hexa-decanoyl-ACP:NADP+ oxidoreductase (rxn05380_c0), EC 1.1.1.100
   H+ + NADPH + 14-methyl-3-oxo-hexa-decanoyl-ACP <-> NADP + 14-methyl-3-hydroxy-hexa-decanoyl-ACP  (cytosol)
   Genes: JH815513_1_290

39. 5-methyl-3-oxo-hexanoyl-ACP:NADP+ oxidoreductase (rxn05385_c0), EC 1.1.1.100
   H+ + NADPH + 5-methyl-3-oxo-hexanoyl-ACP <-> NADP + 5-methyl-3-hydroxy-hexanoyl-ACP  (cytosol)
   Genes: JH815513_1_290

40. 7-methyl-3-oxo-octanoyl-ACP:NADP+ oxidoreductase (rxn05389_c0), EC 1.1.1.100
   H+ + NADPH + 7-methyl-3-oxo-octanoyl-ACP <-> NADP + 7-methyl-3-hydroxy-octanoyl-ACP  (cytosol)
   Genes: JH815513_1_290

41. 9-methyl-3-oxo-decanoyl-ACP:NADP+ oxidoreductase (rxn05393_c0), EC 1.1.1.100
   H+ + NADPH + 9-methyl-3-oxo-decanoyl-ACP <-> NADP + 9-methyl-3-hydroxy-decanoyl-ACP  (cytosol)
   Genes: JH815513_1_290

42. 11-methyl-3-oxo-dodecanoyl-ACP:NADP+ oxidoreductase (rxn05397_c0), EC 1.1.1.100
   H+ + NADPH + 11-methyl-3-oxo-dodecanoyl-ACP <-> NADP + 11-methyl-3-hydroxy-dodecanoyl-ACP  (cytosol)
   Genes: JH815513_1_290

43. 13-methyl-3-oxo-tetra-decanoyl-ACP:NADP+ oxidoreductase (rxn05401_c0), EC 1.1.1.100
   H+ + NADPH + 13-methyl-3-oxo-tetra-decanoyl-ACP <-> NADP + 13-methyl-3-hydroxy-tetra-decanoyl-ACP  (cytosol)
   Genes: JH815513_1_290

44. 15-methyl-3-oxo-hexa-decanoyl-ACP:NADP+ oxidoreductase (rxn05405_c0), EC 1.1.1.100
   H+ + NADPH + 15-methyl-3-oxo-hexa-decanoyl-ACP <-> NADP + 15-methyl-3-hydroxy-hexa-decanoyl-ACP  (cytosol)
   Genes: JH815513_1_290

45. 4-methyl-3-oxo-pentanoyl-ACP:NADP+ oxidoreductase (rxn05410_c0), EC 1.1.1.100
   H+ + NADPH + 4-methyl-3-oxo-pentanoyl-ACP <-> NADP + 4-methyl-3-hydroxy-pentanoyl-ACP  (cytosol)
   Genes: JH815513_1_290

46. 6-methyl-3-oxo-heptanoyl-ACP:NADP+ oxidoreductase (rxn05414_c0), EC 1.1.1.100
   H+ + NADPH + 6-methyl-3-oxo-heptanoyl-ACP <-> NADP + 6-methyl-3-hydroxy-heptanoyl-ACP  (cytosol)
   Genes: JH815513_1_290

47. 8-methyl-3-oxo-nonanoyl-ACP:NADP+ oxidoreductase (rxn05418_c0), EC 1.1.1.100
   H+ + NADPH + 8-methyl-3-oxo-nonanoyl-ACP <-> NADP + 8-methyl-3-hydroxy-nonanoyl-ACP  (cytosol)
   Genes: JH815513_1_290

48. 10-methyl-3-oxo-undecanoyl-ACP:NADP+ oxidoreductase (rxn05422_c0), EC 1.1.1.100
   H+ + NADPH + 10-methyl-3-oxo-undecanoyl-ACP <-> NADP + 10-methyl-3-hydroxy-undecanoyl-ACP  (cytosol)
   Genes: JH815513_1_290

49. 12-methyl-3-oxo-tridecanoyl-ACP:NADP+ oxidoreductase (rxn05426_c0), EC 1.1.1.100
   H+ + NADPH + 12-methyl-3-oxo-tridecanoyl-ACP <-> NADP + 12-methyl-3-hydroxy-tridecanoyl-ACP  (cytosol)
   Genes: JH815513_1_290

50. 14-methyl-3-oxo-pentadecanoyl-ACP:NADP+ oxidoreductase (rxn05430_c0), EC 1.1.1.100
   H+ + NADPH + 14-methyl-3-oxo-pentadecanoyl-ACP <-> NADP + 14-methyl-3-hydroxy-pentadecanoyl-ACP  (cytosol)
   Genes: JH815513_1_290

51. 3-Hydroxyoctodecanoyl-ACP:NADP+ oxidoreductase (rxn05461_c0), EC 1.1.1.100
   H+ + NADPH + 3-Oxooctodecanoyl-ACP <-> NADP + 3-Hydroxyoctodecanoyl-ACP  (cytosol)
   Genes: JH815513_1_290

52. acyl-[acyl-carrier-protein]:NAD+ oxidoreductase (rxn05994_c0), EC 1.3.1.9
   H+ + NADH + trans-2,3-Dehydroacyl-[acyl-carrier protein] -> NAD + Acyl-[acyl-carrier protein]  (cytosol)
   Genes: JH815518_1_132

53. (3R)-3-Hydroxypalmitoyl-[acyl-carrier protein] hydro-lyase (rxn06698_c0), EC 4.2.1.59
   R-3-hydroxypalmitoyl-acyl-carrierprotein- <-> H2O + 2-Hexadecenoyl-[acyl-carrier protein]  (cytosol)

54. rxn07579 (rxn07579_c0), EC 1.3.1.9
   H+ + NADH + (2E)-Octadecenoyl-[acp] -> NAD + Stearoyl-[acyl-carrier protein]  (cytosol)
   Genes: JH815518_1_132

55. 3-oxoacyl-[acyl-carrier-protein] synthase (n-C12:1) (rxn07997_c0), EC 2.3.1.179, 2.3.1.41
   H+ + Malonyl-acyl-carrierprotein- + cis-dec-3-enoyl-[acyl-carrier protein] -> CO2 + ACP + 3-oxo-cis-dodec-5-enoyl-[acyl-carrier protein]  (cytosol)
   Genes: JH815513_1_288

56. 3-oxoacyl-[acyl-carrier-protein] reductase (n-C12:1) (rxn07987_c0), EC 1.1.1.100
   H+ + NADPH + 3-oxo-cis-dodec-5-enoyl-[acyl-carrier protein] <-> NADP + (R)-3-hydroxy-cis-dodec-5-enoyl-[acyl-carrier protein]  (cytosol)
   Genes: JH815513_1_290

57. 3-hydroxyacyl-[acyl-carrier-protein] dehydratase (n-C12:1) (rxn07976_c0), EC 4.2.1.59
   (R)-3-hydroxy-cis-dodec-5-enoyl-[acyl-carrier protein] -> H2O + trans-3-cis-5-dodecenoyl-[acyl-carrier protein]  (cytosol)

58. enoyl-[acyl-carrier-protein] reductase (NADH) (n-C12:1) (rxn08386_c0), EC 1.3.1.9
   H+ + NADH + trans-3-cis-5-dodecenoyl-[acyl-carrier protein] <-> NAD + cis-dodec-5-enoyl-[acyl-carrier protein]  (cytosol)
   Genes: JH815518_1_132

59. 3-oxoacyl-[acyl-carrier-protein] synthase (n-C14:1) (rxn07998_c0), EC 2.3.1.179, 2.3.1.41
   H+ + Malonyl-acyl-carrierprotein- + cis-dodec-5-enoyl-[acyl-carrier protein] -> CO2 + ACP + 3-oxo-cis-myristol-7-eoyl-[acyl-carrier protein]  (cytosol)
   Genes: JH815513_1_288

60. 3-oxoacyl-[acyl-carrier-protein] reductase (n-C14:1) (rxn07989_c0), EC 1.1.1.100
   H+ + NADPH + 3-oxo-cis-myristol-7-eoyl-[acyl-carrier protein] <-> NADP + (R)-3-hydroxy-cis-myristol-7-eoyl-[acyl-carrier protein]  (cytosol)
   Genes: JH815513_1_290

61. 3-hydroxyacyl-[acyl-carrier-protein] dehydratase (n-C14:1) (rxn07977_c0), EC 4.2.1.59
   (R)-3-hydroxy-cis-myristol-7-eoyl-[acyl-carrier protein] -> H2O + trans-3-cis-7-myristoleoyl-[acyl-carrier protein]  (cytosol)

62. enoyl-[acyl-carrier-protein] reductase (NADH) (n-C14:1) (rxn08390_c0), EC 1.3.1.9
   H+ + NADH + trans-3-cis-7-myristoleoyl-[acyl-carrier protein] <-> NAD + Tetradecenoyl-ACP  (cytosol)
   Genes: JH815518_1_132

63. 3-oxoacyl-[acyl-carrier-protein] synthase (n-C16:1) (rxn08000_c0), EC 2.3.1.179, 2.3.1.41
   H+ + Malonyl-acyl-carrierprotein- + Tetradecenoyl-ACP -> CO2 + ACP + 3-oxo-cis-palm-9-eoyl-[acyl-carrier protein]  (cytosol)
   Genes: JH815513_1_288

64. 3-oxoacyl-[acyl-carrier-protein] reductase (n-C16:1) (rxn07991_c0), EC 1.1.1.100
   H+ + NADPH + 3-oxo-cis-palm-9-eoyl-[acyl-carrier protein] <-> NADP + (R)-3-hydroxy-cis-palm-9-eoyl-[acyl-carrier protein]  (cytosol)
   Genes: JH815513_1_290

65. 3-hydroxyacyl-[acyl-carrier-protein] dehydratase (n-C16:1) (rxn07978_c0), EC 4.2.1.59
   (R)-3-hydroxy-cis-palm-9-eoyl-[acyl-carrier protein] -> H2O + trans-3-cis-9-palmitoleoyl-[acyl-carrier protein]  (cytosol)

66. enoyl-[acyl-carrier-protein] reductase (NADH) (n-C16:1) (rxn08394_c0), EC 1.3.1.9
   H+ + NADH + trans-3-cis-9-palmitoleoyl-[acyl-carrier protein] <-> NAD + Hexadecenoyl-ACP  (cytosol)
   Genes: JH815518_1_132

67. 3-oxoacyl-[acyl-carrier-protein] synthase (n-C18:1) (rxn08002_c0), EC 2.3.1.179, 2.3.1.41
   H+ + Malonyl-acyl-carrierprotein- + Hexadecenoyl-ACP -> CO2 + ACP + 3-oxo-cis-vacc-11-enoyl-[acyl-carrier protein]  (cytosol)
   Genes: JH815513_1_288

68. 3-oxoacyl-[acyl-carrier-protein] reductase (n-C18:1) (rxn07993_c0), EC 1.1.1.100
   H+ + NADPH + 3-oxo-cis-vacc-11-enoyl-[acyl-carrier protein] <-> NADP + (R)-3-hydroxy-cis-vacc-11-enoyl-[acyl-carrier protein]  (cytosol)
   Genes: JH815513_1_290

69. 3-hydroxyacyl-[acyl-carrier-protein] dehydratase (n-C18:1) (rxn07980_c0), EC 4.2.1.59
   (R)-3-hydroxy-cis-vacc-11-enoyl-[acyl-carrier protein] -> H2O + trans-3-cis-11-vacceoyl-[acyl-carrier protein]  (cytosol)

70. enoyl-[acyl-carrier-protein] reductase (NADH) (n-C18:1) (rxn08398_c0), EC 1.3.1.9
   H+ + NADH + trans-3-cis-11-vacceoyl-[acyl-carrier protein] <-> NAD + Octadecenoyl-ACP  (cytosol)
   Genes: JH815518_1_132

71. b-ketoacyl synthetase (Iso-C14:0) (rxn13667_c0), EC 2.3.1.179, 2.3.1.41
   12 H+ + 8 NADPH + 4 Malonyl-acyl-carrierprotein- + Iso-C6:0 ACP -> 4 H2O + 8 NADP + 4 CO2 + 4 ACP + Iso-C14:0 ACP  (cytosol)
   Genes: JH815513_1_288

72. b-ketoacyl synthetase (Iso-C15:0) (rxn13668_c0), EC 2.3.1.179, 2.3.1.41
   12 H+ + 8 NADPH + 4 Malonyl-acyl-carrierprotein- + Iso-C7:0 ACP -> 4 H2O + 8 NADP + 4 CO2 + 4 ACP + iso-C15:0 ACP  (cytosol)
   Genes: JH815513_1_288

73. b-ketoacyl synthetase (C15:0) (rxn13669_c0), EC 2.3.1.179, 2.3.1.41
   15 H+ + 10 NADPH + 5 Malonyl-acyl-carrierprotein- + Fatty Acid (n-C5:0 ACP) -> 5 H2O + 10 NADP + 5 CO2 + 5 ACP + pentadecanoyl-ACP (n-C15:0ACP)  (cytosol)
   Genes: JH815513_1_288

74. b-ketoacyl synthetase (Iso-C16:0) (rxn13671_c0), EC 2.3.1.179, 2.3.1.41
   15 H+ + 10 NADPH + 5 Malonyl-acyl-carrierprotein- + Iso-C6:0 ACP -> 5 H2O + 10 NADP + 5 CO2 + 5 ACP + Iso-C16:0 ACP  (cytosol)
   Genes: JH815513_1_288

75. b-ketoacyl synthetase (C17:0) (rxn13673_c0), EC 2.3.1.179, 2.3.1.41
   18 H+ + 12 NADPH + 6 Malonyl-acyl-carrierprotein- + Fatty Acid (n-C5:0 ACP) -> 6 H2O + 12 NADP + 6 CO2 + 6 ACP + heptadecanoyl-ACP (n-C17:0ACP)  (cytosol)
   Genes: JH815513_1_288